One subsystem of Path2Models BMID000000142094, a genome-scale metabolic model of Bacillus subtilis QB928: 1 reaction and 1 gene.
The model assigns no subsystems; reactions are grouped by the KEGG pathway of their KEGG reaction, so a group may be only a fragment of its pathway. Arrows are two-way because the pipeline did not curate directions.

1. R08034, EC 1.12.7.2, 1.12.99.6, 1.2.7.1, 1.2.7.4, 1.2.99.2, 2.1.1.245
   2,4-Diamino-6-nitrotoluene <-> 2,4-Diamino-6-hydroxylaminotoluene  (intracellular)
   Genes: B657_32470

Subsystem: Nitrotoluene degradation